# Fatty acid degradation - Leptospirillum ferriphilum YSK
KEGG pathway lfp00071
Organism: Leptospirillum ferriphilum YSK (Prokaryotes > Bacteria > Nitrospirota > Leptospirillum)
Genes are placed on KEGG's reference pathway by orthology. The organism may not use every step.
Class: Metabolism > Lipid metabolism

Reactions
* Hexadecanoic acid <=> Palmitoyl-CoA. ATP + Hexadecanoic acid + CoA <=> AMP + Palmitoyl-CoA + Diphosphate (R01280, EC 6.2.1.3). Catalysed by long-chain-fatty-acid---CoA ligase: Y981_04485.
* Primary alcohol <=> Aldehyde. Primary alcohol + NAD+ <=> Aldehyde + NADH + H+ (R00623, EC 1.1.1.1). Catalysed by alcohol dehydrogenase, propanol-preferring: Y981_01965.

Modules complete in this genome
* beta-Oxidation, acyl-CoA synthesis (M00086)
